Pathway: Galactose metabolism - Mycobacterium avium subsp. paratuberculosis E1
KEGG pathway mavi00052
Organism: Mycobacterium avium subsp. paratuberculosis E1 (Prokaryotes > Bacteria > Actinomycetota > Mycobacterium)
Derived from the reference map by orthology, which does not show that the pathway is active here.
Class: Metabolism > Carbohydrate metabolism

Galactose degradation, Leloir pathway, galactose => alpha-D-glucose-1P (module M00632, complete in this genome)
1. D-Galactose <=> alpha-D-Galactose (R10619, EC 5.1.3.3). Catalysed by aldose 1-epimerase: RC58_19695.
2. alpha-D-Galactose => alpha-D-Galactose 1-phosphate. ATP + alpha-D-Galactose <=> ADP + alpha-D-Galactose 1-phosphate (R01092, EC 2.7.1.6). Catalysed by galactokinase: RC58_20825.
3. alpha-D-Galactose 1-phosphate + UDP-glucose <=> UDP-alpha-D-galactose + D-Glucose 1-phosphate. UDP-glucose + alpha-D-Galactose 1-phosphate <=> D-Glucose 1-phosphate + UDP-alpha-D-galactose (R00955, EC 2.7.7.12). Catalysed by UDPglucose--hexose-1-phosphate uridylyltransferase: RC58_20820.
4. UDP-alpha-D-galactose <=> UDP-glucose. UDP-glucose <=> UDP-alpha-D-galactose (R00291, EC 5.1.3.2). Catalysed by UDP-glucose 4-epimerase: RC58_04100, RC58_17055, RC58_20415.

Further reactions
  UDP-alpha-D-galactose <=> UDP-alpha-D-galactofuranose (R00505, EC 5.4.99.9). Catalysed by UDP-galactopyranose mutase: RC58_18200.
  D-Tagatose 6-phosphate <=> D-Tagatose 1,6-bisphosphate. D-Tagatose 6-phosphate + ATP <=> D-Tagatose 1,6-bisphosphate + ADP (R03236, EC 2.7.1.11). Catalysed by ATP-dependent phosphofructokinase / diphosphate-dependent phosphofructokinase: RC58_03695.
  alpha-D-Glucose <=> alpha-D-Glucose 6-phosphate. ATP + alpha-D-Glucose <=> ADP + alpha-D-Glucose 6-phosphate (R01786, EC 2.7.1.2). Catalysed by glucokinase: RC58_21100.
  D-Glucose 1-phosphate <=> UDP-glucose. UTP + D-Glucose 1-phosphate <=> Diphosphate + UDP-glucose (R00289, EC 2.7.7.9). Catalysed by UTP--glucose-1-phosphate uridylyltransferase: RC58_14575.
  D-Glucose 1-phosphate <=> alpha-D-Glucose 6-phosphate (R00959, EC 5.4.2.2). Catalysed by phosphoglucomutase: RC58_03140.

Modules complete in this genome
  Galactose degradation, Leloir pathway, galactose => alpha-D-glucose-1P (M00632)
  UDP-Gal biosynthesis, Gal => UDP-Gal (M00554)
  UDP-Galf biosynthesis, UDP-Glc => UDP-Galf (M01004)
